# Bacterial secretion system - Lactobacillus acidophilus NCFM
KEGG pathway lac03070
Organism: Lactobacillus acidophilus NCFM (Prokaryotes > Bacteria > Bacilli > Lactobacillus)
Derived from the reference map by orthology, which does not show that the pathway is active here.
Class: Environmental Information Processing > Membrane transport

[Genes]
secE (LBA0357): putative protein translocase [K03073]
LBA0448: hypothetical protein [K03075]
secY (LBA0311): protein translocase [K03076]
LBA0412: protein translocase [K03210]
LBA1523: putative family protein [K03217]
LBA1977: stage III sporulation protein J [K03217]
secA (LBA0673): preprotein translocase [K03070; EC 7.4.2.8]
ftsY (LBA1295): cell division protein [K03110]
LBA1290: signal recognition protein Ffh [K03106; EC 3.6.5.4]
